P_distasonis (behzadk/ParaGEM): Methionine Metabolism
Organism: an organism or community that the file does not name
12 reactions and 10 genes.
The model file names no subsystems; reactions are grouped by the subsystem or pathway that their identifiers have in BiGG, VMH, KEGG or MetaCyc, so a group may be only a fragment of its pathway.

- L-Cystathionine + H2O -> L-Homocysteine + Ammonium + Pyruvate in the cytosol. Cystathionine b-lyase (EC 4.4.1.8), encoded by ABR42750_1 or ABR43811_1.
- S-Adenosyl-L-homocysteine + H2O <-> Adenosine + L-Homocysteine in the cytosol. Adenosylhomocysteinase (EC 3.3.1.1), encoded by ABR44488_1.
- 5-Methyltetrahydrofolate + L-Homocysteine -> H+ + L-Methionine + 5,6,7,8-Tetrahydrofolate in the cytosol. Methionine synthase (EC 2.1.1.13), encoded by ABR42193_1.
- ATP + H2O + L-Methionine -> S-Adenosyl-L-methionine + Phosphate + Diphosphate in the cytosol. Methionine adenosyltransferase (EC 2.5.1.6), encoded by ABR44128_1.
- S-Adenosyl-L-methionine + Cytosine <-> S-Adenosyl-L-homocysteine + H+ + 5-Methylcytosine in the cytosol. Cytosine 5 methyltransferase (EC 2.1.1.37), encoded by ABR44709_1.
- 5-Methyltetrahydrofolate + L-Homocysteine -> L-Methionine + 5,6,7,8-Tetrahydrofolate in the cytosol. METS (EC 2.1.1.13), encoded by ABR42193_1.
- Acetyl-CoA + L-Homoserine <-> CoA + O Acetyl L homoserine in the cytosol. Homoserine O trans acetylase (EC 2.3.1.31), encoded by ABR43246_1 or ABR44271_1.
- Hydrogen sulfide + O Acetyl L homoserine -> Acetate + H+ + L-Homocysteine in the cytosol. O acetylhomoserine  thiol  lyase (EC 2.5.1.49), encoded by ABR44271_1 or ABR45455_1.
- L-Homoserine + Succinyl-CoA -> CoA + O-Succinyl-L-homoserine in the cytosol. Homoserine O-succinyltransferase (EC 2.3.1.46), encoded by ABR43246_1.
- Hydrogen sulfide + O-Succinyl-L-homoserine -> H+ + L-Homocysteine + Succinate in the cytosol. O-succinylhomoserine lyase (H2S) (EC 2.5.1.48), encoded by ABR44271_1.
- L-Methionine Sulfoxide + Reduced thioredoxin -> H2O + L-Methionine + Oxidized thioredoxin in the cytosol. L-methionine-S-oxide reductase (EC 1.8.4.14), encoded by ABR43771_1.
- L-methionine-R-sulfoxide + Reduced thioredoxin -> H2O + L-Methionine + Oxidized thioredoxin in the cytosol. L-methionine-R-sulfoxide reductase (EC 1.8.4.14), encoded by ABR43771_1.

Genes: ABR44488_1, ABR44271_1, ABR45455_1, ABR42750_1, ABR43811_1, ABR44709_1, ABR43246_1, ABR44128_1, ABR42193_1, ABR43771_1